Pathway: Streptomycin biosynthesis - Plantactinospora sp. KBS50
KEGG pathway plk00521
Organism: Plantactinospora sp. KBS50 (Prokaryotes > Bacteria > Actinomycetota > Plantactinospora)
Genes are placed on KEGG's reference pathway by orthology. The organism may not use every step.
Class: Metabolism > Biosynthesis of other secondary metabolites

Streptomycin is an aminocyclitol-aminoglycoside antibiotic produced by Streptomyces griseus. Streptomycin consists of aminocyclitol (streptidine), 6-deoxyhexose (streptose), and N-methyl-L-glucosamine moieties, which are formed by independent biosynthetic pathways. All of the moieties are derived from D-glucose. The streptidine moiety is synthesized via myo-inositol, which is then oxidized at C-1 and transaminated to give scyllo-inosamine. After phosphorylation, the compound is transamidinated by arginine. The same procedure is repeated at the C-3 position. The streptose moiety is made from D-glucose via a dTDP-glucose pathway. The exact biosynthetic route for the N-methyl-L-glucosamine moiety is unknown, though the biosynthetic gene cluster have been proposed.

dTDP-L-Rha biosynthesis, Glc-1P => dTDP-L-Rha (module M00793, complete in this genome)
1. D-Glucose 1-phosphate => dTDP-glucose. dTTP + D-Glucose 1-phosphate <=> Diphosphate + dTDP-glucose (R02328, EC 2.7.7.24). Catalysed by glucose-1-phosphate thymidylyltransferase: CIK06_11025.
2. dTDP-glucose => dTDP-4-oxo-6-deoxy-D-glucose. dTDP-glucose <=> dTDP-4-oxo-6-deoxy-D-glucose + H2O (R06513, EC 4.2.1.46). Catalysed by dTDP-glucose 4,6-dehydratase: rfbB (CIK06_11030), rfbB (CIK06_14020), CIK06_28515.
3. dTDP-4-oxo-6-deoxy-D-glucose <=> dTDP-4-dehydro-beta-L-rhamnose (R06514, EC 5.1.3.13). Catalysed by dTDP-4-dehydrorhamnose 3,5-epimerase: CIK06_14030.
4. dTDP-4-dehydro-beta-L-rhamnose => dTDP-L-rhamnose. dTDP-L-rhamnose + NADP+ <=> dTDP-4-dehydro-beta-L-rhamnose + NADPH + H+ (R02777, EC 1.1.1.133). Catalysed by dTDP-4-dehydrorhamnose reductase: CIK06_11420, rfbD (CIK06_14015).

Further reactions
  D-Glucose 1-phosphate <=> D-Glucose 6-phosphate (R08639, EC 5.4.2.2). Catalysed by phosphoglucomutase: CIK06_10315.
  D-Glucose 6-phosphate <=> 1D-myo-Inositol 3-phosphate (R07324, EC 5.5.1.4). Catalysed by myo-inositol-1-phosphate synthase: CIK06_28845.
  1D-myo-Inositol 3-phosphate => myo-Inositol. 1D-myo-Inositol 3-phosphate + H2O <=> myo-Inositol + Orthophosphate (R01187, EC 3.1.3.25). Catalysed by myo-inositol-1(or 4)-monophosphatase: CIK06_08150.
  D-Glucose => D-Glucose 6-phosphate. ATP + D-Glucose <=> ADP + D-Glucose 6-phosphate (R00299, EC 2.7.1.2). Catalysed by glucokinase: CIK06_06940, CIK06_20675, CIK06_26675.

Modules complete in this genome
  dTDP-L-Rha biosynthesis, Glc-1P => dTDP-L-Rha (M00793)
